Eubacterium_hallii_DSM_3353_fna_assembly_RAST_fbamodel_SEED_model (hzauzqy/Exogenous-Nutrients): Transport
Organism: Anaerobutyricum hallii DSM 3353
108 reactions and 103 genes.
The model file names no subsystems; reactions are grouped by the subsystem or pathway that their identifiers have in BiGG, VMH, KEGG or MetaCyc, so a group may be only a fragment of its pathway.

1. Ammonia transport via diffusion
   NH3 [extracellular_0] ⇌ NH3 [cytosol_0]
   Genes: COBRAProtein25 or COBRAProtein26

2. phosphate transporting ATPase, EC 3.6.3.27, 3.A.1.7.-, 7.3.2.1
   ATP [cytosol_0] + H2O [cytosol_0] + Phosphate [extracellular_0] → H+ [cytosol_0] + ADP [cytosol_0] + 2 Phosphate [cytosol_0]
   Genes: COBRAProtein42 or COBRAProtein45 or COBRAProtein40 or COBRAProtein39 or COBRAProtein41 or COBRAProtein38 or COBRAProtein44 or COBRAProtein43

3. L-lactate reversible transport via proton symport
   H+ [extracellular_0] + L-Lactate [extracellular_0] ⇌ H+ [cytosol_0] + L-Lactate [cytosol_0]
   Genes: COBRAProtein88

4. Nitrate reductase (Ubiquinol-8) (periplasm), EC 1.7.99.4
   2 H+ [cytosol_0] + Ubiquinol-8 [cytosol_0] + Nitrate [cytosol_0] → H2O [cytosol_0] + 2 H+ [extracellular_0] + Ubiquinone-8 [cytosol_0] + Nitrite [cytosol_0]
   Genes: COBRAProtein108

5. D glucose transport via PEP Pyr PTS
   Phosphoenolpyruvate [cytosol_0] + D-Glucose [extracellular_0] → Pyruvate [cytosol_0] + D-glucose-6-phosphate [cytosol_0]
   Genes: (COBRAProtein111 and COBRAProtein112) or COBRAProtein113 or COBRAProtein110

6. salicin transport via PEP:Pyr PTS
   Phosphoenolpyruvate [cytosol_0] + Salicin [extracellular_0] ⇌ Pyruvate [cytosol_0] + Salicin-6P [cytosol_0]
   Genes: COBRAProtein112 and COBRAProtein111

7. D-glucosamine transport via PEP:Pyr PTS
   Phosphoenolpyruvate [cytosol_0] + GLUM [extracellular_0] ⇌ Pyruvate [cytosol_0] + D-Glucosamine phosphate [cytosol_0]
   Genes: COBRAProtein112 and COBRAProtein111

8. D-fructose transport via PEP:Pyr PTS
   Phosphoenolpyruvate [cytosol_0] + D-Fructose [extracellular_0] ⇌ Pyruvate [cytosol_0] + D-fructose-1-phosphate [cytosol_0]
   Genes: (COBRAProtein112 and COBRAProtein111) or COBRAProtein278 or COBRAProtein278 or COBRAProtein278

9. mannitol transport via PEP:Pyr PTS
   Phosphoenolpyruvate [cytosol_0] + D-Mannitol [extracellular_0] ⇌ Pyruvate [cytosol_0] + D-mannitol-1-phosphate [cytosol_0]
   Genes: COBRAProtein316 or COBRAProtein316 or COBRAProtein316 or (COBRAProtein111 and COBRAProtein112)

10. maltose transport via PEP:Pyr PTS
   Phosphoenolpyruvate [cytosol_0] + Maltose [extracellular_0] ⇌ Pyruvate [cytosol_0] + maltose-6-phosphate [cytosol_0]
   Genes: COBRAProtein112 and COBRAProtein111

11. sucrose transport via PEP:Pyr PTS
   Phosphoenolpyruvate [cytosol_0] + Sucrose [extracellular_0] ⇌ Pyruvate [cytosol_0] + 6-Phosphosucrose [cytosol_0]
   Genes: COBRAProtein112 and COBRAProtein111

12. Galactitol transport via PEP:Pyr PTS
   Phosphoenolpyruvate [cytosol_0] + Dulcose [extracellular_0] ⇌ Pyruvate [cytosol_0] + Galactitol 1-phosphate [cytosol_0]
   Genes: COBRAProtein112 and COBRAProtein111

13. N-Acetyl-D-glucosamine transport via PEP:Pyr PTS
   Phosphoenolpyruvate [cytosol_0] + N-Acetyl-D-glucosamine [extracellular_0] ⇌ Pyruvate [cytosol_0] + N-Acetyl-D-glucosamine 6-phosphate [cytosol_0]
   Genes: COBRAProtein112 and COBRAProtein111

14. arbutin transport via PEP:Pyr PTS
   Phosphoenolpyruvate [cytosol_0] + Ursin [extracellular_0] ⇌ Pyruvate [cytosol_0] + Arbutin-6P [cytosol_0]
   Genes: COBRAProtein112 and COBRAProtein111

15. D-sorbitol transport via PEP:Pyr PTS (periplasm)
   Phosphoenolpyruvate [cytosol_0] + Sorbitol [extracellular_0] ⇌ Pyruvate [cytosol_0] + Sorbitol 6-phosphate [cytosol_0]
   Genes: (COBRAProtein112 and COBRAProtein111) or COBRAProtein536 or COBRAProtein537 or COBRAProtein535 or COBRAProtein536

16. D-mannose transport via PEP:Pyr PTS
   Phosphoenolpyruvate [cytosol_0] + D-Mannose [extracellular_0] ⇌ Pyruvate [cytosol_0] + D-mannose-6-phosphate [cytosol_0]
   Genes: COBRAProtein560 or (COBRAProtein112 and COBRAProtein111) or COBRAProtein561 or COBRAProtein283 or COBRAProtein560

17. trehalose transport via PEP:Pyr PTS
   Phosphoenolpyruvate [cytosol_0] + TRHL [extracellular_0] ⇌ Pyruvate [cytosol_0] + Trehalose 6-phosphate [cytosol_0]
   Genes: COBRAProtein111 and COBRAProtein112

18. phosphate transport inout via three Na plus symporter, EC 2.A.58.-.-
   3 Na+ [extracellular_0] + Phosphate [extracellular_0] → Phosphate [cytosol_0] + 3 Na+ [cytosol_0]
   Genes: COBRAProtein118 or COBRAProtein119

19. sulfate transport in via proton symport, EC 2.A.53.-.-
   H+ [extracellular_0] + Sulfate [extracellular_0] ⇌ H+ [cytosol_0] + Sulfate [cytosol_0]
   Genes: COBRAProtein127

20. O2 transport via diffusion
   O2 [extracellular_0] → O2 [cytosol_0]
   Genes: unknown gene

21. Nitrate reductase cytochrome-c type (2 protons translocated)
   3 H+ [extracellular_0] + Nitrate [cytosol_0] + Cytochrome-C-red [cytosol_0] → H2O [cytosol_0] + Nitrite [cytosol_0] + Cytochrome-C-ox [cytosol_0]
   Genes: COBRAProtein108

22. CO2 transporter via diffusion
   CO2 [extracellular_0] ⇌ CO2 [cytosol_0]
   Genes: unknown gene

23. Methane Transport
   Methane [extracellular_0] ⇌ Methane [cytosol_0]
   Genes: unknown gene

24. Proton sodium antiport
   2 H+ [cytosol_0] + Na+ [extracellular_0] ⇌ Na+ [cytosol_0] + 2 H+ [extracellular_0]
   Genes: COBRAProtein143 or COBRAProtein141 or COBRAProtein142 or COBRAProtein145 or COBRAProtein144 or COBRAProtein139 or (COBRAProtein138 and COBRAProtein140) or COBRAProtein138

25. hydrogen transport via diffusion (extracellular to periplasm)
   H2 [cytosol_0] ⇌ H2 [extracellular_0]
   Genes: unknown gene

26. H2Ot5
   H2O [extracellular_0] ⇌ H2O [cytosol_0]
   Genes: unknown gene

27. D galactose transport via ABC system
   ATP [cytosol_0] + H2O [cytosol_0] + Galactose [extracellular_0] → H+ [cytosol_0] + ADP [cytosol_0] + Phosphate [cytosol_0] + Galactose [cytosol_0]
   Genes: COBRAProtein203 or COBRAProtein206 or COBRAProtein202 or COBRAProtein205 or COBRAProtein204

28. L-methionine R-oxide transport via ABC system
   ATP [cytosol_0] + H2O [cytosol_0] + L-methionine R-oxide [extracellular_0] → H+ [cytosol_0] + ADP [cytosol_0] + Phosphate [cytosol_0] + L-methionine R-oxide [cytosol_0]
   Genes: COBRAProtein219 and COBRAProtein220

29. Lead (Pb+2) ABC transporter
   ATP [cytosol_0] + H2O [cytosol_0] + Pb [cytosol_0] → H+ [cytosol_0] + ADP [cytosol_0] + Phosphate [cytosol_0] + Pb [extracellular_0]
   Genes: COBRAProtein102 or COBRAProtein103 or COBRAProtein104

30. Cadmium translocating P type ATPase, EC 3.6.3.3, 3.6.3.46, 3.A.3.-.-
   ATP [cytosol_0] + H2O [cytosol_0] + Cd2+ [cytosol_0] → H+ [cytosol_0] + ADP [cytosol_0] + Phosphate [cytosol_0] + Cd2+ [extracellular_0]
   Genes: COBRAProtein102 or COBRAProtein103 or COBRAProtein104

31. calcium transport in/out via proton antiporter, EC 2.A.19.-.-
   Ca2+ [cytosol_0] + H+ [extracellular_0] ⇌ H+ [cytosol_0] + Ca2+ [extracellular_0]
   Genes: COBRAProtein291 or COBRAProtein289 or COBRAProtein290

32. nonpolar amino acid transporting ATPase, EC 3.6.3.22
   ATP [cytosol_0] + H2O [cytosol_0] + L-Leucine [extracellular_0] → H+ [cytosol_0] + ADP [cytosol_0] + Phosphate [cytosol_0] + L-Leucine [cytosol_0]
   Genes: COBRAProtein310 or COBRAProtein309 or COBRAProtein313 or COBRAProtein311 or COBRAProtein312

33. Branched chain amino acid:H+ symporter (Leucine)
   H+ [extracellular_0] + L-Leucine [extracellular_0] ⇌ H+ [cytosol_0] + L-Leucine [cytosol_0]
   Genes: unknown gene

34. chromate transport out via proton antiport, EC 2.A.51.-.-
   H+ [extracellular_0] + chromate [cytosol_0] ⇌ H+ [cytosol_0] + chromate [extracellular_0]
   Genes: COBRAProtein319 or COBRAProtein320

35. oligopeptide transporting ATPase, EC 3.6.3.23, 3.A.1.5.-
   ATP [cytosol_0] + H2O [cytosol_0] + Cys-Gly [extracellular_0] → H+ [cytosol_0] + ADP [cytosol_0] + Phosphate [cytosol_0] + Cys-Gly [cytosol_0]
   Genes: COBRAProtein322 or COBRAProtein323 or COBRAProtein321

36. arginine/ornithine antiporter (periplasm)
   Ornithine [cytosol_0] + L-Arginine [extracellular_0] ⇌ L-Arginine [cytosol_0] + Ornithine [extracellular_0]
   Genes: COBRAProtein327

37. ARGt2
   H+ [extracellular_0] + L-Arginine [extracellular_0] ⇌ H+ [cytosol_0] + L-Arginine [cytosol_0]
   Genes: unknown gene

38. nickel transport via ABC system, EC 3.6.3.24, 7.2.2.i
   ATP [cytosol_0] + H2O [cytosol_0] + Ni2+ [extracellular_0] → H+ [cytosol_0] + ADP [cytosol_0] + Phosphate [cytosol_0] + Ni2+ [cytosol_0]
   Genes: COBRAProtein328 or COBRAProtein329

39. potassium irreversible transport via proton symporter, EC 2.A.37.-.-
   H+ [extracellular_0] + K+ [extracellular_0] ⇌ H+ [cytosol_0] + K+ [cytosol_0]
   Genes: COBRAProtein335 or COBRAProtein334

40. NMN permease (periplasm)
   Nicotinamide ribonucleotide [extracellular_0] ⇌ Nicotinamide ribonucleotide [cytosol_0]
   Genes: COBRAProtein336

41. nonpolar amino acid transporting ATPase, EC 3.6.3.22
   ATP [cytosol_0] + H2O [cytosol_0] + L-Methionine [extracellular_0] → H+ [cytosol_0] + ADP [cytosol_0] + Phosphate [cytosol_0] + L-Methionine [cytosol_0]
   Genes: (COBRAProtein219 and COBRAProtein220) or COBRAProtein348

42. L-methionine reversible transport via proton symport
   H+ [extracellular_0] + L-Methionine [extracellular_0] ⇌ H+ [cytosol_0] + L-Methionine [cytosol_0]
   Genes: unknown gene

43. zinc transport via ABC system, EC 3.A.1.15.-, 7.2.2.s
   ATP [cytosol_0] + H2O [cytosol_0] + Zn2+ [extracellular_0] → H+ [cytosol_0] + ADP [cytosol_0] + Phosphate [cytosol_0] + Zn2+ [cytosol_0]
   Genes: COBRAProtein358 or COBRAProtein359 or COBRAProtein360

44. melibiose transport in via symport
   H+ [extracellular_0] + Melibiose [extracellular_0] ⇌ H+ [cytosol_0] + Melibiose [cytosol_0]
   Genes: COBRAProtein383

45. D-xylose transport in via proton symport
   H+ [extracellular_0] + Xylose [extracellular_0] ⇌ H+ [cytosol_0] + Xylose [cytosol_0]
   Genes: COBRAProtein403

46. D methionine transport via ABC system, EC 7.4.2.j
   ATP [cytosol_0] + H2O [cytosol_0] + D-Methionine [extracellular_0] → H+ [cytosol_0] + ADP [cytosol_0] + Phosphate [cytosol_0] + D-Methionine [cytosol_0]
   Genes: COBRAProtein219 and COBRAProtein220

47. Aspartate-H+ symport
   H+ [extracellular_0] + L-Aspartate [extracellular_0] ⇌ H+ [cytosol_0] + L-Aspartate [cytosol_0]
   Genes: COBRAProtein279 or COBRAProtein280

48. L-alanine transport in via proton symport
   H+ [extracellular_0] + L-Alanine [extracellular_0] ⇌ H+ [cytosol_0] + L-Alanine [cytosol_0]
   Genes: COBRAProtein420 or COBRAProtein421

49. Gly-Cys ABC transporters, EC 3.A.1.5.-
   ATP [cytosol_0] + H2O [cytosol_0] + Gly-Cys [extracellular_0] → H+ [cytosol_0] + ADP [cytosol_0] + Phosphate [cytosol_0] + Gly-Cys [cytosol_0]
   Genes: COBRAProtein423

50. putrescine transport via ABC system, EC 3.6.3.31
   ATP [cytosol_0] + H2O [cytosol_0] + Putrescine [extracellular_0] → H+ [cytosol_0] + ADP [cytosol_0] + Phosphate [cytosol_0] + Putrescine [cytosol_0]
   Genes: COBRAProtein400 or COBRAProtein398 or COBRAProtein399 or COBRAProtein397

51. Transport of putrescine extracellular
   H+ [extracellular_0] + Putrescine [extracellular_0] ⇌ H+ [cytosol_0] + Putrescine [cytosol_0]
   Genes: unknown gene

52. Xanthine ion-coupled transport, EC 2.A.40.-.-
   H+ [extracellular_0] + XAN [extracellular_0] ⇌ H+ [cytosol_0] + XAN [cytosol_0]
   Genes: COBRAProtein511 or COBRAProtein512

53. D alanine transport via proton symport, EC 2.A.3.1.-
   H+ [extracellular_0] + D-Alanine [extracellular_0] ⇌ H+ [cytosol_0] + D-Alanine [cytosol_0]
   Genes: COBRAProtein420 or COBRAProtein421

54. iron (II) transport via diffusion (extracellular to periplasm)
   Fe2+ [cytosol_0] ⇌ Fe2+ [extracellular_0]
   Genes: COBRAProtein568 or COBRAProtein569

55. Maltose-ABC transport, EC 3.6.3.18, 3.6.3.19, 3.A.1.1.-
   ATP [cytosol_0] + H2O [cytosol_0] + Maltose [extracellular_0] → H+ [cytosol_0] + ADP [cytosol_0] + Phosphate [cytosol_0] + Maltose [cytosol_0]
   Genes: COBRAProtein575 or COBRAProtein576

56. Alanine Sodium symporter
   Na+ [extracellular_0] + L-Alanine [extracellular_0] → Na+ [cytosol_0] + L-Alanine [cytosol_0]
   Genes: COBRAProtein420 or COBRAProtein421

57. ATP phosphohydrolase ferric ion transporting, EC 3.6.3.30, 7.2.2.e
   ATP [cytosol_0] + H2O [cytosol_0] + fe3 [extracellular_0] → H+ [cytosol_0] + ADP [cytosol_0] + Phosphate [cytosol_0] + fe3 [cytosol_0]
   Genes: unknown gene

58. L-methionine S-oxide transport via ABC system
   ATP [cytosol_0] + H2O [cytosol_0] + L-Methionine S-oxide [extracellular_0] → H+ [cytosol_0] + ADP [cytosol_0] + Phosphate [cytosol_0] + L-Methionine S-oxide [cytosol_0]
   Genes: COBRAProtein219 and COBRAProtein220

59. Mercury (Hg+2) ABC transporter (periplasm)
   ATP [cytosol_0] + H2O [cytosol_0] + Hg2+ [cytosol_0] → H+ [cytosol_0] + ADP [cytosol_0] + Phosphate [cytosol_0] + Hg2+ [extracellular_0]
   Genes: COBRAProtein102 or COBRAProtein104 or COBRAProtein103

60. monosaccharide transporting ATPase, EC 3.6.3.17
   ATP [cytosol_0] + H2O [cytosol_0] + D-Ribose [extracellular_0] → H+ [cytosol_0] + ADP [cytosol_0] + Phosphate [cytosol_0] + D-Ribose [cytosol_0]
   Genes: COBRAProtein644

61. nonpolar amino acid transporting ATPase, EC 3.6.3.22
   ATP [cytosol_0] + H2O [cytosol_0] + L-Isoleucine [extracellular_0] → H+ [cytosol_0] + ADP [cytosol_0] + Phosphate [cytosol_0] + L-Isoleucine [cytosol_0]
   Genes: COBRAProtein311 or COBRAProtein312 or COBRAProtein310 or COBRAProtein309 or COBRAProtein313

62. Branched chain amino acid:H+ symporter (Isoleucine)
   H+ [extracellular_0] + L-Isoleucine [extracellular_0] ⇌ H+ [cytosol_0] + L-Isoleucine [cytosol_0]
   Genes: unknown gene

63. Biotin ABC transporter
   ATP [cytosol_0] + H2O [cytosol_0] + BIOT [extracellular_0] → H+ [cytosol_0] + ADP [cytosol_0] + Phosphate [cytosol_0] + BIOT [cytosol_0]
   Genes: COBRAProtein665

64. Biotin uptake
   H+ [extracellular_0] + BIOT [extracellular_0] ⇌ H+ [cytosol_0] + BIOT [cytosol_0]
   Genes: unknown gene

65. Uracil permease, EC 2.A.40.-.-
   H+ [extracellular_0] + Uracil [extracellular_0] ⇌ H+ [cytosol_0] + Uracil [cytosol_0]
   Genes: COBRAProtein681

66. ATP phosphohydrolase polar amino acid importing, EC 3.6.3.21, 7.4.2.1
   ATP [cytosol_0] + H2O [cytosol_0] + L-Glutamine [extracellular_0] → H+ [cytosol_0] + ADP [cytosol_0] + Phosphate [cytosol_0] + L-Glutamine [cytosol_0]
   Genes: COBRAProtein682

67. L-glutamine reversible transport via proton symport
   H+ [extracellular_0] + L-Glutamine [extracellular_0] ⇌ H+ [cytosol_0] + L-Glutamine [cytosol_0]
   Genes: unknown gene

68. nonpolar amino acid transporting ATPase, EC 3.6.3.22
   ATP [cytosol_0] + H2O [cytosol_0] + L-Valine [extracellular_0] → H+ [cytosol_0] + ADP [cytosol_0] + Phosphate [cytosol_0] + L-Valine [cytosol_0]
   Genes: COBRAProtein311 or COBRAProtein312 or COBRAProtein310 or COBRAProtein309 or COBRAProtein313

69. L-valine transport in via proton symport
   H+ [extracellular_0] + L-Valine [extracellular_0] ⇌ H+ [cytosol_0] + L-Valine [cytosol_0]
   Genes: unknown gene

70. Methanol diffusion
   Methanol [extracellular_0] ⇌ Methanol [cytosol_0]
   Genes: unknown gene

71. thiamine transport via ABC system, EC 7.6.2.p
   ATP [cytosol_0] + H2O [cytosol_0] + Thiamin [extracellular_0] → H+ [cytosol_0] + ADP [cytosol_0] + Phosphate [cytosol_0] + Thiamin [cytosol_0]
   Genes: COBRAProtein701 or COBRAProtein702 or COBRAProtein700

72. Thiamine transporter
   H+ [extracellular_0] + Thiamin [extracellular_0] ⇌ H+ [cytosol_0] + Thiamin [cytosol_0]
   Genes: unknown gene

73. D-alanyl-D-alanine (DalaDala) transport via ABC system (periplasm), EC 3.6.3.23
   ATP [cytosol_0] + H2O [cytosol_0] + Ala-Ala [extracellular_0] → H+ [cytosol_0] + ADP [cytosol_0] + Phosphate [cytosol_0] + Ala-Ala [cytosol_0]
   Genes: COBRAProtein322 or COBRAProtein323 or COBRAProtein321

74. L-cysteine reversible transport via proton symport
   H+ [extracellular_0] + L-Cysteine [extracellular_0] ⇌ H+ [cytosol_0] + L-Cysteine [cytosol_0]
   Genes: unknown gene

75. TYRt6, EC 2.A.3.1.-
   H+ [extracellular_0] + L-Tyrosine [extracellular_0] ⇌ H+ [cytosol_0] + L-Tyrosine [cytosol_0]
   Genes: unknown gene

76. glycine transport in/out via proton symport, EC 2.A.3.1.-
   H+ [extracellular_0] + Glycine [extracellular_0] ⇌ H+ [cytosol_0] + Glycine [cytosol_0]
   Genes: unknown gene

77. Heme transport via ABC system
   ATP [cytosol_0] + H2O [cytosol_0] + Heme [extracellular_0] ⇌ H+ [cytosol_0] + ADP [cytosol_0] + Phosphate [cytosol_0] + Heme [cytosol_0]
   Genes: unknown gene

78. S adenosylmethionine permease SAM3
   H+ [extracellular_0] + S-Adenosyl-L-methionine [extracellular_0] ⇌ H+ [cytosol_0] + S-Adenosyl-L-methionine [cytosol_0]
   Genes: unknown gene

79. folate transport via proton simport
   H+ [extracellular_0] + Folate [extracellular_0] ⇌ H+ [cytosol_0] + Folate [cytosol_0]
   Genes: unknown gene

80. THRt2
   H+ [extracellular_0] + L-Threonine [extracellular_0] ⇌ H+ [cytosol_0] + L-Threonine [cytosol_0]
   Genes: unknown gene

81. riboflavin transport in via proton symport
   H+ [extracellular_0] + Riboflavin [extracellular_0] ⇌ H+ [cytosol_0] + Riboflavin [cytosol_0]
   Genes: unknown gene

82. L lysine transport out via proton antiport reversible
   H+ [extracellular_0] + L-Lysine [cytosol_0] ⇌ H+ [cytosol_0] + L-Lysine [extracellular_0]
   Genes: unknown gene

83. PHEt6, EC 2.A.3.1.-
   H+ [extracellular_0] + L-Phenylalanine [extracellular_0] ⇌ H+ [cytosol_0] + L-Phenylalanine [cytosol_0]
   Genes: unknown gene

84. Nicotinate transport Plasma membrane
   Niacin [extracellular_0] ⇌ Niacin [cytosol_0]
   Genes: unknown gene

85. L-asparagine transport in via proton symport
   H+ [extracellular_0] + L-Asparagine [extracellular_0] ⇌ H+ [cytosol_0] + L-Asparagine [cytosol_0]
   Genes: unknown gene

86. Cob(1)alamin transport via ABC system (periplasm), EC 3.6.3.33
   ATP [cytosol_0] + H2O [cytosol_0] + Cbl [extracellular_0] ⇌ H+ [cytosol_0] + ADP [cytosol_0] + Phosphate [cytosol_0] + Cbl [cytosol_0]
   Genes: unknown gene

87. L-tryptophan transport in via proton symport, EC 2.A.3.1.-
   H+ [extracellular_0] + L-Tryptophan [extracellular_0] ⇌ H+ [cytosol_0] + L-Tryptophan [cytosol_0]
   Genes: unknown gene

88. SERt2, EC 2.A.42.-.-
   H+ [extracellular_0] + L-Serine [extracellular_0] ⇌ H+ [cytosol_0] + L-Serine [cytosol_0]
   Genes: unknown gene

89. HISt2
   H+ [extracellular_0] + L-Histidine [extracellular_0] ⇌ H+ [cytosol_0] + L-Histidine [cytosol_0]
   Genes: unknown gene

90. Pyridoxal transport
   Pyridoxal [extracellular_0] ⇌ Pyridoxal [cytosol_0]
   Genes: unknown gene

91. 1,2 diacylglycerol transport via flipping (periplasm to cytoplasm, n-C18:0)
   1,2-Diacyl-sn-glycerol dioctadecanoyl [extracellular_0] → 1,2-Diacyl-sn-glycerol dioctadecanoyl [cytosol_0]
   Genes: unknown gene

92. dTTP reversible uniport
   TTP [extracellular_0] → TTP [cytosol_0]
   Genes: unknown gene

93. manganese transport in via proton symport, EC 2.A.55.-.-
   H+ [extracellular_0] + Mn2+ [extracellular_0] → H+ [cytosol_0] + Mn2+ [cytosol_0]
   Genes: unknown gene

94. Chlorideproton antiport
   H+ [cytosol_0] + 2 Cl- [extracellular_0] → H+ [extracellular_0] + 2 Cl- [cytosol_0]
   Genes: unknown gene

95. Copper transporting ATPase, EC 3.6.3.-, 3.6.3.4, 3.A.3.-.-
   ATP [cytosol_0] + H2O [cytosol_0] + Cu2+ [cytosol_0] → H+ [cytosol_0] + ADP [cytosol_0] + Phosphate [cytosol_0] + Cu2+ [extracellular_0]
   Genes: COBRAProtein102 or COBRAProtein103 or COBRAProtein104

96. Copper transport via ABC system
   ATP [cytosol_0] + H2O [cytosol_0] + Cu2+ [extracellular_0] → H+ [cytosol_0] + ADP [cytosol_0] + Phosphate [cytosol_0] + Cu2+ [cytosol_0]
   Genes: COBRAProtein102 or COBRAProtein103 or COBRAProtein104

97. Na plus Proline L symporter
   L-Proline [extracellular_0] + Na+ [extracellular_0] ⇌ L-Proline [cytosol_0] + Na+ [cytosol_0]
   Genes: COBRAProtein252 or COBRAProtein253 or COBRAProtein251

98. L-proline transport in via proton symport
   H+ [cytosol_0] + L-Proline [cytosol_0] → L-Proline [extracellular_0] + H+ [extracellular_0]
   Genes: unknown gene

99. Na plus glutamate symport
   Na+ [extracellular_0] + L-Glutamate [extracellular_0] ⇌ L-Glutamate [cytosol_0] + Na+ [cytosol_0]
   Genes: COBRAProtein279 or COBRAProtein281 or COBRAProtein282 or COBRAProtein280

100. GLUt2
   H+ [cytosol_0] + L-Glutamate [cytosol_0] → L-Glutamate [extracellular_0] + H+ [extracellular_0]
   Genes: COBRAProtein279 or COBRAProtein280

101. spermidine transport via ABC system, EC 3.6.3.31
   ATP [cytosol_0] + H2O [cytosol_0] + Spermidine [extracellular_0] → H+ [cytosol_0] + ADP [cytosol_0] + Phosphate [cytosol_0] + Spermidine [cytosol_0]
   Genes: COBRAProtein400 or COBRAProtein398 or COBRAProtein399 or COBRAProtein397

102. spermidine transport in via proton antiport
   H+ [extracellular_0] + Spermidine [cytosol_0] ⇌ H+ [cytosol_0] + Spermidine [extracellular_0]
   Genes: unknown gene

103. Pantothenate sodium symporter (periplasm)
   Na+ [extracellular_0] + PAN [extracellular_0] ⇌ Na+ [cytosol_0] + PAN [cytosol_0]
   Genes: COBRAProtein401

104. Pantothenate reversible transport via proton symport
   H+ [cytosol_0] + PAN [cytosol_0] → H+ [extracellular_0] + PAN [extracellular_0]
   Genes: unknown gene

105. Mg2 plus importing ATPase, EC 3.6.3.2, 7.2.2.m
   ATP [cytosol_0] + H2O [cytosol_0] + Mg [extracellular_0] → H+ [cytosol_0] + ADP [cytosol_0] + Phosphate [cytosol_0] + Mg [cytosol_0]
   Genes: unknown gene

106. magnesium transport in/out via permease (no H+), EC 1.A.35.-.-
   Mg [cytosol_0] ⇌ Mg [extracellular_0]
   Genes: COBRAProtein612

107. Cobalt-ABC transport
   ATP [cytosol_0] + H2O [cytosol_0] + Co2+ [extracellular_0] → H+ [cytosol_0] + ADP [cytosol_0] + Phosphate [cytosol_0] + Co2+ [cytosol_0]
   Genes: COBRAProtein608 or COBRAProtein609 or COBRAProtein606 or COBRAProtein607

108. cobalt (Co+2) transport via diffusion (extracellular to periplasm)
   Co2+ [cytosol_0] ⇌ Co2+ [extracellular_0]
   Genes: COBRAProtein612

Genes: COBRAProtein25, COBRAProtein26, COBRAProtein42, COBRAProtein45, COBRAProtein40, COBRAProtein39, COBRAProtein41, COBRAProtein38, COBRAProtein44, COBRAProtein43, COBRAProtein88, COBRAProtein102, COBRAProtein103, COBRAProtein104, COBRAProtein108, COBRAProtein111, COBRAProtein112, COBRAProtein113, COBRAProtein110, COBRAProtein118, COBRAProtein119, COBRAProtein127, COBRAProtein143, COBRAProtein141, COBRAProtein142, COBRAProtein145, COBRAProtein144, COBRAProtein139, COBRAProtein138, COBRAProtein140, COBRAProtein203, COBRAProtein206, COBRAProtein202, COBRAProtein205, COBRAProtein204, COBRAProtein219, COBRAProtein220, COBRAProtein252, COBRAProtein253, COBRAProtein251, COBRAProtein278, COBRAProtein279, COBRAProtein281, COBRAProtein282, COBRAProtein280, COBRAProtein291, COBRAProtein289, COBRAProtein290, COBRAProtein310, COBRAProtein309, COBRAProtein313, COBRAProtein311, COBRAProtein312, COBRAProtein316, COBRAProtein319, COBRAProtein320, COBRAProtein322, COBRAProtein323, COBRAProtein321, COBRAProtein327, COBRAProtein328, COBRAProtein329, COBRAProtein335, COBRAProtein334, COBRAProtein336, COBRAProtein348, COBRAProtein358, COBRAProtein359, COBRAProtein360, COBRAProtein383, COBRAProtein400, COBRAProtein398, COBRAProtein399, COBRAProtein397, COBRAProtein401, COBRAProtein403, COBRAProtein420, COBRAProtein421, COBRAProtein423, COBRAProtein511, COBRAProtein512, COBRAProtein536, COBRAProtein537, COBRAProtein535, COBRAProtein560, COBRAProtein561, COBRAProtein283, COBRAProtein568, COBRAProtein569, COBRAProtein575, COBRAProtein576, COBRAProtein608, COBRAProtein609, COBRAProtein606, COBRAProtein607, COBRAProtein612, COBRAProtein644, COBRAProtein665, COBRAProtein681, COBRAProtein682, COBRAProtein701, COBRAProtein702, COBRAProtein700